2016_06_23_gapped_meoh_producing (austinmprince/SystemsBio): Heme and Siroheme Biosynthesis
Organism: an organism or community that the file does not name
10 reactions and 11 genes.

reaction | equation | compartment | EC | gene rule | PMID
rxn02056[c0]: S-Adenosyl-L-methionine:uroporphyrin-III C-methyltransferase | 2 H+ + Siroheme <-> Sirohydrochlorin + Fe2+ | cytosol | 4.99.1.4 | MMP0089 | -
rxn02774[c0]: S-Adenosyl-L-methionine:uroporphyrin-III C-methyltransferase | NAD + Precorrin 2 <-> H+ + NADH + Sirohydrochlorin | cytosol | 1.3.1.76, 2.1.1.107 | MMP0966 or MMP0089 | -
rxn00029[c0]: 5-Aminolevulinate hydro-lyase(adding 5-aminolevulinate and | 2 5-Aminolevulinate -> H+ + 2 H2O + Porphobilinogen | cytosol | 4.2.1.24 | MMP1258 | -
rxn00060[c0]: Porphobilinogen ammonia-lyase (polymerizing) | H2O + 4 Porphobilinogen -> 4 NH3 + Hydroxymethylbilane | cytosol | 2.5.1.61, 4.3.1.8 | MMP0872 | -
rxn02264[c0]: Hydroxymethylbilane hydro-lyase(cyclizing) | Hydroxymethylbilane <-> H2O + UroporphyrinogenIII | cytosol | 4.2.1.75 | MMP0394 | -
rxn02288[c0]: Uroporphyrinogen-III carboxy-lyase | 4 H+ + UroporphyrinogenIII -> 4 CO2 + CoproporphyrinogenIII | cytosol | 4.1.1.37 | MMP0830 and MMP1150 | -
rxn01629[c0]: (S)-4-Amino-5-oxopentanoate 4,5-aminomutase | 5-Aminolevulinate <-> L-Glutamate1-semialdehyde | cytosol | 5.4.3.8 | MMP0224 | -
rxn06591[c0]: L-glutamate-semialdehyde: NADP+ | H+ + NADPH + L-Glutamyl-tRNA-Glu <-> NADP + L-Glutamate1-semialdehyde + tRNA-Glu | cytosol | 1.2.1.70 | MMP0088 | -
rxn06937[c0]: L-Glutamate:tRNA(Glu) ligase (AMP-forming) | H+ + ATP + L-Glutamate + tRNA-Glu -> PPi + AMP + L-Glutamyl-tRNA-Glu | cytosol | 6.1.1.17, 6.1.1.24 | MMP1011 | -
rxn03538[c0]: Adenosylcobalamin 5'-phosphate synthase | Adenosylcobinamide-GDP + alpha-Ribazole -> GMP + Calomide | cytosol | 2.7.8.26 | MMP0938 | -